Terpenoid backbone biosynthesis - Synechococcus sp. SynAce01
KEGG pathway syny00900
Organism: Synechococcus sp. SynAce01 (Prokaryotes > Bacteria > Cyanobacteriota > Synechococcus)
The steps and any description are KEGG's general ones. This genome's genes are matched to them by orthology.
Class: Metabolism > Metabolism of terpenoids and polyketides

C5 isoprenoid biosynthesis, non-mevalonate pathway (module M00096, partly present):
1) D-Glyceraldehyde 3-phosphate + Pyruvate <=> 1-Deoxy-D-xylulose 5-phosphate. Pyruvate + D-Glyceraldehyde 3-phosphate <=> 1-Deoxy-D-xylulose 5-phosphate + CO2 (R05636, EC 2.2.1.7). Catalysed by 1-deoxy-D-xylulose-5-phosphate synthase: BM449_12480.
2) 1-Deoxy-D-xylulose 5-phosphate => 2-C-Methyl-D-erythritol 4-phosphate. 2-C-Methyl-D-erythritol 4-phosphate + NADP+ <=> 1-Deoxy-D-xylulose 5-phosphate + NADPH + H+ (R05688, EC 1.1.1.267). Catalysed by 1-deoxy-D-xylulose-5-phosphate reductoisomerase: BM449_11580.
3) 2-C-Methyl-D-erythritol 4-phosphate => 4-(Cytidine 5'-diphospho)-2-C-methyl-D-erythritol. 2-C-Methyl-D-erythritol 4-phosphate + CTP <=> 4-(Cytidine 5'-diphospho)-2-C-methyl-D-erythritol + Diphosphate (R05633, EC 2.7.7.60). Catalysed by 2-C-methyl-D-erythritol 4-phosphate cytidylyltransferase: BM449_03080.
4) 4-(Cytidine 5'-diphospho)-2-C-methyl-D-erythritol => 2-Phospho-4-(cytidine 5'-diphospho)-2-C-methyl-D-erythritol. 4-(Cytidine 5'-diphospho)-2-C-methyl-D-erythritol + ATP <=> 2-Phospho-4-(cytidine 5'-diphospho)-2-C-methyl-D-erythritol + ADP (R05634, EC 2.7.1.148). Catalysed by 4-diphosphocytidyl-2-C-methyl-D-erythritol kinase: BM449_10785.
5) 2-Phospho-4-(cytidine 5'-diphospho)-2-C-methyl-D-erythritol => 2-C-Methyl-D-erythritol 2,4-cyclodiphosphate. 2-Phospho-4-(cytidine 5'-diphospho)-2-C-methyl-D-erythritol <=> 2-C-Methyl-D-erythritol 2,4-cyclodiphosphate + CMP (R05637, EC 4.6.1.12). Catalysed by 2-C-methyl-D-erythritol 2,4-cyclodiphosphate synthase: BM449_11775.
6) 2-C-Methyl-D-erythritol 2,4-cyclodiphosphate => 1-Hydroxy-2-methyl-2-butenyl 4-diphosphate. 2-C-Methyl-D-erythritol 2,4-cyclodiphosphate + 2 Reduced ferredoxin <=> 1-Hydroxy-2-methyl-2-butenyl 4-diphosphate + H2O + 2 Oxidized ferredoxin (R08689, EC 1.17.7.1). Catalysed by (E)-4-hydroxy-3-methylbut-2-enyl-diphosphate synthase: BM449_03410. Alternatively: 1-Hydroxy-2-methyl-2-butenyl 4-diphosphate + H2O + Oxidized flavodoxin <=> 2-C-Methyl-D-erythritol 2,4-cyclodiphosphate + Reduced flavodoxin (R10859, EC 1.17.7.3). Catalysed by (E)-4-hydroxy-3-methylbut-2-enyl-diphosphate synthase: BM449_03410.
7) 1-Hydroxy-2-methyl-2-butenyl 4-diphosphate => Isopentenyl diphosphate. 1-Hydroxy-2-methyl-2-butenyl 4-diphosphate + 2 Reduced ferredoxin + 2 H+ <=> Isopentenyl diphosphate + 2 Oxidized ferredoxin + H2O (R05884, EC 1.17.7.4). Catalysed by 4-hydroxy-3-methylbut-2-en-1-yl diphosphate reductase: BM449_07920.
8) Isopentenyl diphosphate <=> Dimethylallyl diphosphate. Reaction R01123. No gene is listed for this step.

C10-C20 isoprenoid biosynthesis, bacteria (module M00364, partly present):
1) Dimethylallyl diphosphate + Isopentenyl diphosphate => Geranyl diphosphate. Dimethylallyl diphosphate + Isopentenyl diphosphate <=> Diphosphate + Geranyl diphosphate (R01658, EC 2.5.1.1). Catalysed by geranylgeranyl diphosphate synthase, type II: BM449_02420.
2) Geranyl diphosphate + Isopentenyl diphosphate => trans,trans-Farnesyl diphosphate. Geranyl diphosphate + Isopentenyl diphosphate <=> Diphosphate + trans,trans-Farnesyl diphosphate (R02003, EC 2.5.1.10). Catalysed by geranylgeranyl diphosphate synthase, type II: BM449_02420.
3) trans,trans-Farnesyl diphosphate + Isopentenyl diphosphate => Geranylgeranyl diphosphate. trans,trans-Farnesyl diphosphate + Isopentenyl diphosphate <=> Diphosphate + Geranylgeranyl diphosphate (R02061, EC 2.5.1.29). Catalysed by geranylgeranyl diphosphate synthase, type II: BM449_02420.

Further reactions:
* trans-Anhydromevalonate 5-phosphate => Isopentenyl phosphate. trans-Anhydromevalonate 5-phosphate <=> Isopentenyl phosphate + CO2 (R12895, EC 4.1.1.126). Catalysed by flavin prenyltransferase: BM449_01885.
* 1-Hydroxy-2-methyl-2-butenyl 4-diphosphate => Dimethylallyl diphosphate. Dimethylallyl diphosphate + 2 Oxidized ferredoxin + H2O <=> 1-Hydroxy-2-methyl-2-butenyl 4-diphosphate + 2 Reduced ferredoxin + 2 H+ (R08210, EC 1.17.7.4). Catalysed by 4-hydroxy-3-methylbut-2-en-1-yl diphosphate reductase: BM449_07920.
* Geranyl diphosphate => all-trans-Nonaprenyl diphosphate. Geranyl diphosphate + 7 Isopentenyl diphosphate <=> all-trans-Nonaprenyl diphosphate + 7 Diphosphate (R09250, EC 2.5.1.84). Catalysed by all-trans-nonaprenyl-diphosphate synthase: BM449_13485.
* trans,trans-Farnesyl diphosphate => di-trans,poly-cis-Undecaprenyl diphosphate. trans,trans-Farnesyl diphosphate + 8 Isopentenyl diphosphate <=> di-trans,poly-cis-Undecaprenyl diphosphate + 8 Diphosphate (R06447, EC 2.5.1.31). Catalysed by undecaprenyl diphosphate synthase: BM449_02235.
* Geranylgeranyl diphosphate => Phytyl diphosphate. Geranylgeranyl diphosphate + 3 H+ + 3 NADPH <=> Phytyl diphosphate + 3 NADP+ (R02063, EC 1.3.1.83). Catalysed by geranylgeranyl diphosphate/geranylgeranyl-bacteriochlorophyllide a reductase: BM449_10985.
* Geranylgeranyl diphosphate => all-trans-Nonaprenyl diphosphate. Geranylgeranyl diphosphate + 5 Isopentenyl diphosphate <=> all-trans-Nonaprenyl diphosphate + 5 Diphosphate (R09251, EC 2.5.1.85). Catalysed by all-trans-nonaprenyl-diphosphate synthase: BM449_13485.

Other genes on the map:
* BM449_11770: tRNA (guanosine(37)-N1)-methyltransferase TrmD [K00554; EC 2.1.1.228]
